Pathway: Cobalamin transport and metabolism - Bacillus cereus G9842
KEGG pathway bcg04980
Organism: Bacillus cereus G9842 (Prokaryotes > Bacteria > Bacilli > Bacillus)
Derived from the reference map by orthology, which does not show that the pathway is active here.
Class: Organismal Systems > Digestive system

[Interactions and regulation (reference wiring, genes placed by orthology)]
  Key: -> activation, -| inhibition, => induced expression, =| repressed expression, --- binding, -+- dissociation, ..> indirect effect, -/- lost interaction, ... state change.
  BCG9842_B3812 [MMAB] -> Cob(II)alamin (binding/association)

[Genes]
  BCG9842_B3812: putative ATP:cob(I)alamin adenosyltransferase [K00798; EC 2.5.1.17]
  metH (BCG9842_B0868): methionine synthase [K00548; EC 2.1.1.13]
